One subsystem of SRR9220159.asm1 (Gibbons-Lab/2021_microbiome_course_data), a genome-scale metabolic model of an organism or community that the file does not name: 60 reactions and 118 genes.
The model file names no subsystems; reactions are grouped by the subsystem or pathway that their identifiers have in BiGG, VMH, KEGG or MetaCyc, so a group may be only a fragment of its pathway.

1. ATP synthase (four protons for one ATP) (periplasm), EC 3.6.3.14
   ADP [cytosol] + 4 H+ [periplasm] + Phosphate [cytosol] <=> ATP [cytosol] + H2O [cytosol] + 3 H+ [cytosol]
   Genes: (k141_23_16 and k141_23_17 and k141_23_18 and k141_23_19 and k141_23_20 and k141_23_21 and k141_23_22 and k141_23_23) or (k141_23_16 and k141_23_17 and k141_23_18 and k141_23_19 and k141_23_20 and k141_23_21 and k141_23_22 and k141_23_23 and k141_23_24)

2. Calcium transport via ABC system, EC 3.6.3.8
   ATP [cytosol] + Calcium [extracellular space] + H2O [cytosol] => ADP [cytosol] + Calcium [cytosol] + H+ [cytosol] + Phosphate [cytosol]
   Genes: k141_68_30

3. CYO1b
   2 Ferrocytochrome c C42H53FeN8O6S2 + 0.5 O2 => 2 Ferricytochrome c C42H52FeN8O6S2 + H2O  (cytosol)
   Genes: k141_60_66 and k141_60_67

4. Cytochrome oxidase bd (ubiquinol-8: 2 protons)
   2 H+ [cytosol] + 0.5 O2 [cytosol] + Ubiquinol-8 [cytosol] => H2O [cytosol] + 2 H+ [extracellular space] + Ubiquinone-8 [cytosol]
   Genes: k141_22_34 or (k141_22_34 and k141_71_70) or (k141_22_33 and k141_22_34 and k141_60_65 and k141_60_66 and k141_60_67 and k141_60_68 and k141_60_69) or (k141_22_34 and k141_41_84 and k141_60_65 and k141_60_66 and k141_60_67 and k141_60_68 and k141_60_69)

5. Cytochrome oxidase bd (ubiquinol-8: 2 protons) (periplasm)
   2 H+ [cytosol] + 0.5 O2 [cytosol] + Ubiquinol-8 [cytosol] => H2O [cytosol] + 2 H+ [periplasm] + Ubiquinone-8 [cytosol]
   Genes: (k141_22_33 and k141_22_34) or (k141_41_84 and k141_41_85) or (k141_22_33 and k141_22_34 and k141_22_35)

6. Cytochrome oxidase bo3 (ubiquinol-8: 4 protons) (periplasm)
   4 H+ [cytosol] + 0.5 O2 [cytosol] + Ubiquinol-8 [cytosol] => H2O [cytosol] + 4 H+ [periplasm] + Ubiquinone-8 [cytosol]
   Genes: k141_60_65 and k141_60_66 and k141_60_67 and k141_60_68

7. Cytochrome c oxidase aa3  2 protons1 electron    periplasm
   2 Ferrocytochrome c C42H53FeN8O6S2 [cytosol] + 2 H+ [cytosol] + 0.5 O2 [cytosol] => 2 Ferricytochrome c C42H52FeN8O6S2 [cytosol] + H2O [cytosol] + 2 H+ [periplasm]
   Genes: k141_60_66 and k141_60_67

8. Formate dehydrogenase (quinone-8) (periplasm)
   Formate [periplasm] + 2 H+ [cytosol] + Ubiquinone-8 [cytosol] => CO2 [periplasm] + H+ [periplasm] + Ubiquinol-8 [cytosol]
   Genes: (k141_235_41 and k141_235_42) or (k141_136_19 and k141_136_20 and k141_136_21) or (k141_136_21 and k141_235_41 and k141_235_42) or (k141_235_41 and k141_235_42 and k141_235_43)

9. Formate dehydrogenase (quinone-8) (periplasm), EC 1.2.2.1
   Formate [periplasm] + 2 H+ [cytosol] + Ubiquinone-8 [cytosol] => CO2 [cytosol] + H+ [periplasm] + Ubiquinol-8 [cytosol]
   Genes: (k141_136_19 and k141_136_20 and k141_136_21) or (k141_235_41 and k141_235_42 and k141_235_43)

10. Glycerol-3-phosphate dehydrogenase (ubiquinone-8)
   Glycerol 3-phosphate + Ubiquinone-8 => Dihydroxyacetone phosphate + Ubiquinol-8  (cytosol)
   Genes: k141_24_2 or (k141_201_117 and k141_201_118) or (k141_201_117 and k141_201_118 and k141_201_119)

11. Glucose dehydrogenase (ubiquinone-8 as acceptor) (periplasm)
   D-Glucose [periplasm] + H2O [periplasm] + Ubiquinone-8 [cytosol] => D-Gluconate [periplasm] + H+ [periplasm] + Ubiquinol-8 [cytosol]
   Genes: k141_156_24 or k141_253_187

12. Hydrogenase (ubiquinone-8: 2 protons) (periplasm)
   Hydrogen [cytosol] + 2 H+ [cytosol] + Ubiquinone-8 [cytosol] => 2 H+ [periplasm] + Ubiquinol-8 [cytosol]
   Genes: (k141_102_58 and k141_102_61) or (k141_41_78 and k141_41_79) or (k141_41_78 and k141_41_79 and k141_41_80) or (k141_102_58 and k141_102_59 and k141_102_60 and k141_102_61) or (k141_211_57 and k141_211_58 and k141_211_59 and k141_211_60 and k141_211_61 and k141_211_62) or (k141_211_57 and k141_211_58 and k141_211_60 and k141_211_61 and k141_211_62 and k141_42_26)

13. D-lactate dehydrogenase
   D-Lactate + Ubiquinone-8 => Pyruvate + Ubiquinol-8  (cytosol)
   Genes: k141_129_36 or (k141_102_34 and k141_102_35 and k141_102_36)

14. Pyruvate oxidase
   H2O + Pyruvate + Ubiquinone-8 => Acetate + CO2 + Ubiquinol-8  (cytosol)
   Genes: k141_71_55

15. L-Lactate dehydrogenase (ubiquinone), EC 1.1.2.3
   L-Lactate + Ubiquinone-8 => Pyruvate + Ubiquinol-8  (cytosol)
   Genes: k141_87_12 or (k141_109_2 and k141_109_3 and k141_109_4)

16. NADH dehydrogenase (ubiquinone-8 & 3 protons) (periplasm), EC 1.6.5.3
   4 H+ [cytosol] + NADH [cytosol] + Ubiquinone-8 [cytosol] => 3 H+ [periplasm] + NAD+ [cytosol] + Ubiquinol-8 [cytosol]
   Genes: (k141_201_70 and k141_201_71 and k141_201_72 and k141_201_73 and k141_201_74 and k141_201_76 and k141_201_77 and k141_201_78 and k141_201_79 and k141_201_80 and k141_201_81) or (k141_201_70 and k141_201_71 and k141_201_72 and k141_201_73 and k141_201_74 and k141_201_75 and k141_201_76 and k141_201_77 and k141_201_78 and k141_201_79 and k141_201_80 and k141_201_81 and k141_201_82)

17. NADH dehydrogenase (ubiquinone-8 )
   H+ + NADH + Ubiquinone-8 => NAD+ + Ubiquinol-8  (cytosol)
   Genes: k141_201_82 or k141_253_113 or k141_25_11 or k141_26_4 or k141_41_8 or k141_47_32 or (k141_201_70 and k141_201_71 and k141_201_72 and k141_201_73 and k141_201_74 and k141_201_75 and k141_201_76 and k141_201_77 and k141_201_78 and k141_201_79 and k141_201_80 and k141_201_81 and k141_201_82 and k141_235_112) or (k141_201_70 and k141_201_71 and k141_201_72 and k141_201_73 and k141_201_74 and k141_201_75 and k141_201_76 and k141_201_77 and k141_201_78 and k141_201_79 and k141_201_80 and k141_201_81 and k141_201_82 and k141_47_32)

18. NADPH Quinone Reductase (Ubiquinone-8)
   H+ + NADPH + Ubiquinone-8 => NADP+ + Ubiquinol-8  (cytosol)
   Genes: k141_102_92 or k141_140_73 or k141_41_8

19. NAD transhydrogenase, EC 1.6.1.1, 1.6.1.2, 1.6.1.3
   NAD+ + NADPH => NADH + NADP+  (cytosol)
   Genes: k141_21_9 or k141_235_112 or (k141_21_10 and k141_21_9)

20. Nitrate reductase (Ubiquinol-8)
   2 H+ [cytosol] + Nitrate [cytosol] + Ubiquinol-8 [cytosol] => H2O [cytosol] + 2 H+ [extracellular space] + Nitrite [cytosol] + Ubiquinone-8 [cytosol]
   Genes: k141_162_4 or (k141_136_30 and k141_136_32 and k141_162_4)

21. Nitrite Reductase (NADH), EC 1.7.1.15, 1.7.1.4
   5 H+ + 3 NADH + Nitrite => 2 H2O + 3 NAD+ + Ammonium  (cytosol)
   Genes: k141_24_62 or (k141_24_61 and k141_24_62)

22. Nitrate reductase (Ubiquinol-8) (periplasm)
   2 H+ [cytosol] + Nitrate [cytosol] + Ubiquinol-8 [cytosol] => H2O [cytosol] + 2 H+ [periplasm] + Nitrite [cytosol] + Ubiquinone-8 [cytosol]
   Genes: (k141_136_29 and k141_136_30 and k141_136_31 and k141_136_32) or (k141_136_30 and k141_136_31 and k141_136_32 and k141_162_4) or (k141_162_1 and k141_162_2 and k141_162_3 and k141_162_4)

23. Polyphosphate kinase
   ATP + Phosphate => ADP + Diphosphate  (cytosol)
   Genes: k141_42_12

24. Polyphosphate kinase
   ATP + Diphosphate => ADP + Inorganic triphosphate  (cytosol)
   Genes: k141_42_12

25. Quinol monooxygenase (Ubiquinol-8)
   2 O2 + Ubiquinol-8 => 2 H+ + 2 Superoxide anion + Ubiquinone-8  (cytosol)
   Genes: k141_102_93

26. Succinate dehyrdogenase
   FADH2 + Ubiquinone-8 => FAD + Ubiquinol-8  (cytosol)
   Genes: k141_253_109 or (k141_22_21 and k141_22_22 and k141_22_23 and k141_22_24)

27. Succinate dehydrogenase (irreversible)
   Ubiquinone-8 + Succinate => Fumarate + Ubiquinol-8  (cytosol)
   Genes: (k141_22_23 and k141_22_24) or (k141_22_21 and k141_22_23 and k141_22_24) or (k141_22_21 and k141_22_22 and k141_22_23 and k141_22_24)

28. Tetrathionate Dehydrogenase ubiquinone 8  periplasm
   Ubiquinol-8 [cytosol] + Tetrathionate [periplasm] => 2 H+ [periplasm] + Ubiquinone-8 [cytosol] + 2 Thiosulfate [periplasm]
   Genes: k141_140_51

29. Thiosulfate Dehydrogenase menaquinone 8  periplasm
   2 H+ [periplasm] + Menaquinol 8 [cytosol] + Thiosulfate [periplasm] => Hydrogen sulfide [periplasm] + 2 H+ [cytosol] + Menaquinone 8 [cytosol] + Sulfite [periplasm]
   Genes: k141_71_77 and k141_81_3 and k141_81_4

30. Formate Dehydrogenase (menaquinone-8) (periplasm)
   Formate [periplasm] + 2 H+ [cytosol] + Menaquinone 8 [cytosol] => CO2 [periplasm] + H+ [periplasm] + Menaquinol 8 [cytosol]
   Genes: (k141_235_41 and k141_235_42) or (k141_136_19 and k141_136_20 and k141_136_21) or (k141_136_21 and k141_235_41 and k141_235_42) or (k141_235_41 and k141_235_42 and k141_235_43)

31. Cytochrome oxidase bd (menaquinol-8: 2 protons) (periplasm)
   2 H+ [cytosol] + Menaquinol 8 [cytosol] + 0.5 O2 [cytosol] => H2O [cytosol] + 2 H+ [periplasm] + Menaquinone 8 [cytosol]
   Genes: (k141_22_33 and k141_22_34) or (k141_41_84 and k141_41_85) or (k141_22_33 and k141_22_34 and k141_71_69 and k141_71_70)

32. Formate Dehydrogenase (menaquinone-8) (periplasm), EC 1.2.2.1
   Formate [periplasm] + 2 H+ [cytosol] + Menaquinone 8 [cytosol] => CO2 [cytosol] + H+ [periplasm] + Menaquinol 8 [cytosol]
   Genes: (k141_136_19 and k141_136_20 and k141_136_21) or (k141_235_41 and k141_235_42 and k141_235_43)

33. Dimethyl sulfoxide reductase (Menaquinol 8) (periplasm)
   Dimethyl sulfoxide [periplasm] + Menaquinol 8 [cytosol] => Dimethyl sulfide [periplasm] + H2O [periplasm] + Menaquinone 8 [cytosol]
   Genes: k141_101_77 or k141_41_2 or (k141_101_77 and k141_101_78) or (k141_21_24 and k141_41_2) or (k141_21_22 and k141_21_24 and k141_41_2) or (k141_41_2 and k141_41_3 and k141_71_77)

34. Glycerol-3-phosphate dehydrogenase (menaquinone-8)
   Glycerol 3-phosphate + Menaquinone 8 => Dihydroxyacetone phosphate + Menaquinol 8  (cytosol)
   Genes: k141_24_2 or (k141_201_117 and k141_201_118) or (k141_201_117 and k141_201_118 and k141_201_119)

35. Nitrate reductase (Menaquinol-8)
   2 H+ [cytosol] + Menaquinol 8 [cytosol] + Nitrate [cytosol] => H2O [cytosol] + 2 H+ [extracellular space] + Menaquinone 8 [cytosol] + Nitrite [cytosol]
   Genes: k141_136_30 and k141_136_32 and k141_162_4

36. Hydrogenase (menaquinone8: 2 protons) (periplasm)
   Hydrogen [cytosol] + 2 H+ [cytosol] + Menaquinone 8 [cytosol] => 2 H+ [periplasm] + Menaquinol 8 [cytosol]
   Genes: (k141_102_58 and k141_102_61) or (k141_41_78 and k141_41_79) or (k141_41_78 and k141_41_79 and k141_41_80) or (k141_102_58 and k141_102_59 and k141_102_60 and k141_102_61)

37. Nitrate reductase (Menaquinol-8) (periplasm)
   2 H+ [cytosol] + Menaquinol 8 [cytosol] + Nitrate [cytosol] => H2O [cytosol] + 2 H+ [periplasm] + Menaquinone 8 [cytosol] + Nitrite [cytosol]
   Genes: (k141_162_3 and k141_162_4) or (k141_162_1 and k141_162_3 and k141_162_4) or (k141_136_29 and k141_136_30 and k141_136_31 and k141_136_32) or (k141_136_30 and k141_136_31 and k141_136_32 and k141_162_4) or (k141_162_1 and k141_162_2 and k141_162_3 and k141_162_4)

38. L-Lactate dehydrogenase (menaquinone), EC 1.1.2.3
   L-Lactate + Menaquinone 8 => Menaquinol 8 + Pyruvate  (cytosol)
   Genes: k141_87_12 or (k141_109_2 and k141_109_3 and k141_109_4)

39. Quinol monooxygenase (menaquinol 8)
   Menaquinol 8 + 2 O2 => 2 H+ + Menaquinone 8 + 2 Superoxide anion  (cytosol)
   Genes: k141_102_93

40. NADH dehydrogenase (menaquinone-8 & 0 protons)
   H+ + Menaquinone 8 + NADH => Menaquinol 8 + NAD+  (cytosol)
   Genes: k141_253_113 or k141_25_11 or k141_26_4 or k141_47_32 or (k141_201_71 and k141_201_72 and k141_201_74 and k141_201_75 and k141_201_78 and k141_201_79 and k141_201_80 and k141_201_81 and k141_201_82 and k141_211_57) or (k141_201_70 and k141_201_71 and k141_201_72 and k141_201_73 and k141_201_74 and k141_201_75 and k141_201_76 and k141_201_77 and k141_201_78 and k141_201_79 and k141_201_80 and k141_201_81 and k141_201_82 and k141_235_112) or (k141_201_70 and k141_201_71 and k141_201_72 and k141_201_73 and k141_201_74 and k141_201_75 and k141_201_76 and k141_201_77 and k141_201_78 and k141_201_79 and k141_201_80 and k141_201_81 and k141_201_82 and k141_47_32)

41. Tetrathionate Dehydrogenase menaquinone 8  periplasm
   Menaquinol 8 [cytosol] + Tetrathionate [periplasm] => 2 H+ [periplasm] + Menaquinone 8 [cytosol] + 2 Thiosulfate [periplasm]
   Genes: k141_140_51

42. NADH dehydrogenase (menaquinone-8 & 3 protons) (periplasm), EC 1.6.5.3
   4 H+ [cytosol] + Menaquinone 8 [cytosol] + NADH [cytosol] => 3 H+ [periplasm] + Menaquinol 8 [cytosol] + NAD+ [cytosol]
   Genes: (k141_201_70 and k141_201_71 and k141_201_72 and k141_201_73 and k141_201_74 and k141_201_76 and k141_201_77 and k141_201_78 and k141_201_79 and k141_201_80 and k141_201_81) or (k141_201_70 and k141_201_71 and k141_201_72 and k141_201_73 and k141_201_74 and k141_201_75 and k141_201_76 and k141_201_77 and k141_201_78 and k141_201_79 and k141_201_80 and k141_201_81 and k141_201_82)

43. Trimethylamine N-oxide reductase (menaquinol 8) (periplasm)
   H+ [periplasm] + Menaquinol 8 [cytosol] + Trimethylamine N-oxide [periplasm] => H2O [periplasm] + Menaquinone 8 [cytosol] + Trimethylamine [periplasm]
   Genes: k141_101_77 or (k141_101_77 and k141_101_78) or (k141_25_3 and k141_25_4)

44. NADPH Quinone Reductase (Menaquinone-8)
   H+ + Menaquinone 8 + NADPH => Menaquinol 8 + NADP+  (cytosol)
   Genes: k141_102_92 or k141_25_11 or (k141_201_75 and k141_42_47)

45. Thiosulfate Dehydrogenase Demethylmenaquinol 8  periplasm
   2-Demethylmenaquinol 8 [cytosol] + 2 H+ [periplasm] + Thiosulfate [periplasm] => 2-Demethylmenaquinone 8 [cytosol] + Hydrogen sulfide [periplasm] + 2 H+ [cytosol] + Sulfite [periplasm]
   Genes: k141_71_77 and k141_81_3 and k141_81_4

46. Glycerol-3-phosphate dehydrogenase (demethylmenaquinone-8), EC 1.1.99.5
   2-Demethylmenaquinone 8 + Glycerol 3-phosphate => 2-Demethylmenaquinol 8 + Dihydroxyacetone phosphate  (cytosol)
   Genes: (k141_201_117 and k141_201_118) or (k141_201_117 and k141_201_118 and k141_201_119)

47. Dimethyl sulfoxide reductase (Demethylmenaquinol 8) (periplasm)
   2-Demethylmenaquinol 8 [cytosol] + Dimethyl sulfoxide [periplasm] => 2-Demethylmenaquinone 8 [cytosol] + Dimethyl sulfide [periplasm] + H2O [periplasm]
   Genes: k141_101_77 or k141_41_2 or (k141_101_77 and k141_101_78) or (k141_21_24 and k141_41_2) or (k141_41_2 and k141_41_3 and k141_71_77)

48. Hydrogenase (Demethylmenaquinone-8: 2 protons) (periplasm), EC 1.18.99.1
   2-Demethylmenaquinone 8 [cytosol] + Hydrogen [cytosol] + 2 H+ [cytosol] => 2-Demethylmenaquinol 8 [cytosol] + 2 H+ [periplasm]
   Genes: (k141_102_58 and k141_102_61) or (k141_41_78 and k141_41_79) or (k141_41_78 and k141_41_79 and k141_41_80) or (k141_102_58 and k141_102_59 and k141_102_60 and k141_102_61)

49. Tetrathionate Dehydrogenase Demethylmenaquinol 8 periplasm
   2-Demethylmenaquinol 8 [cytosol] + Tetrathionate [periplasm] => 2-Demethylmenaquinone 8 [cytosol] + 2 H+ [periplasm] + 2 Thiosulfate [periplasm]
   Genes: k141_140_51

50. NADH dehydrogenase (demethylmenaquinone-8 & 3 protons) (periplasm), EC 1.6.5.3
   2-Demethylmenaquinone 8 [cytosol] + 4 H+ [cytosol] + NADH [cytosol] => 2-Demethylmenaquinol 8 [cytosol] + 3 H+ [periplasm] + NAD+ [cytosol]
   Genes: (k141_201_70 and k141_201_71 and k141_201_72 and k141_201_73 and k141_201_74 and k141_201_76 and k141_201_77 and k141_201_78 and k141_201_79 and k141_201_80 and k141_201_81) or (k141_201_70 and k141_201_71 and k141_201_72 and k141_201_73 and k141_201_74 and k141_201_75 and k141_201_76 and k141_201_77 and k141_201_78 and k141_201_79 and k141_201_80 and k141_201_81 and k141_201_82)

51. Trimethylamine N-oxide reductase (demethylmenaquinol 8) (periplasm)
   2-Demethylmenaquinol 8 [cytosol] + H+ [periplasm] + Trimethylamine N-oxide [periplasm] => 2-Demethylmenaquinone 8 [cytosol] + H2O [periplasm] + Trimethylamine [periplasm]
   Genes: k141_101_77 or (k141_101_77 and k141_101_78) or (k141_25_3 and k141_25_4)

52. NADH dehydrogenase (demethylmenaquinone-8 & 0 protons)
   2-Demethylmenaquinone 8 + H+ + NADH => 2-Demethylmenaquinol 8 + NAD+  (cytosol)
   Genes: k141_253_113 or k141_25_11 or k141_26_4 or k141_47_32 or (k141_201_71 and k141_201_72 and k141_201_74 and k141_201_75 and k141_201_78 and k141_201_79 and k141_201_80 and k141_201_81 and k141_201_82 and k141_211_57) or (k141_201_70 and k141_201_71 and k141_201_72 and k141_201_73 and k141_201_74 and k141_201_75 and k141_201_76 and k141_201_77 and k141_201_78 and k141_201_79 and k141_201_80 and k141_201_81 and k141_201_82 and k141_235_112) or (k141_201_70 and k141_201_71 and k141_201_72 and k141_201_73 and k141_201_74 and k141_201_75 and k141_201_76 and k141_201_77 and k141_201_78 and k141_201_79 and k141_201_80 and k141_201_81 and k141_201_82 and k141_47_32)

53. NADPH Quinone Reductase (2-Demethylmenaquinone-8)
   2-Demethylmenaquinone 8 + H+ + NADPH => 2-Demethylmenaquinol 8 + NADP+  (cytosol)
   Genes: k141_102_92

54. Thiosulfate Dehydrogenase ubiquinone 8  periplasm
   2 H+ [periplasm] + Ubiquinol-8 [cytosol] + Thiosulfate [periplasm] => Hydrogen sulfide [periplasm] + 2 H+ [cytosol] + Ubiquinone-8 [cytosol] + Sulfite [periplasm]
   Genes: k141_71_77 and k141_81_3 and k141_81_4

55. NAD(P) transhydrogenase, EC 1.6.1.1
   2 H+ [extracellular space] + NADH [cytosol] + NADP+ [cytosol] => 2 H+ [cytosol] + NAD+ [cytosol] + NADPH [cytosol]
   Genes: k141_235_112

56. NAD(P) transhydrogenase (periplasm), EC 1.6.1.1
   2 H+ [periplasm] + NADH [cytosol] + NADP+ [cytosol] => 2 H+ [cytosol] + NAD+ [cytosol] + NADPH [cytosol]
   Genes: k141_235_112 or (k141_21_10 and k141_21_9)

57. Thioredoxin reductase (NADPH), EC 1.6.4.5, 1.8.1.9
   H+ + NADPH + Oxidized thioredoxin => NADP+ + Reduced thioredoxin  (cytosol)
   Genes: k141_106_26 or k141_113_17 or k141_126_34 or k141_133_19 or k141_60_6 or k141_71_71 or (k141_113_17 and k141_133_19) or (k141_113_17 and k141_71_71) or (k141_126_34 and k141_71_71)

58. Trithionate Reductase
   Ubiquinol-8 [cytosol] + Trithionate [extracellular space] => 4 H+ [cytosol] + Ubiquinone-8 [cytosol] + Sulfite [extracellular space] + Thiosulfate [extracellular space]
   Genes: k141_140_51

59. Crotonobetainyl-CoA: carnitine CoA transferase, EC 2.8.3.21
   L-Carnitine + Crotonobetainyl-CoA <=> L-Carnitinyl-CoA + Crotonobetaine  (cytosol)
   Genes: k141_253_105

60. Carnityl-CoA dehydratse, EC 4.2.1.149
   L-Carnitinyl-CoA <=> Crotonobetainyl-CoA + H2O  (cytosol)
   Genes: k141_253_103

Genes: k141_23_16, k141_23_17, k141_23_18, k141_23_19, k141_23_20, k141_23_21, k141_23_22, k141_23_23, k141_23_24, k141_68_30, k141_253_105, k141_253_103, k141_60_66, k141_60_67, k141_22_34, k141_71_70, k141_22_33, k141_60_65, k141_60_68, k141_60_69, k141_41_84, k141_41_85, k141_71_69, k141_22_35, k141_101_77, k141_41_2, k141_101_78, k141_21_24, k141_21_22, k141_41_3, k141_71_77, k141_235_41, k141_235_42, k141_136_19, k141_136_20, k141_136_21, k141_235_43, k141_24_2, k141_201_117, k141_201_118, k141_201_119, k141_156_24, k141_253_187, k141_102_58, k141_102_61, k141_41_78, k141_41_79, k141_41_80, k141_102_59, k141_102_60, k141_211_57, k141_211_58, k141_211_59, k141_211_60, k141_211_61, k141_211_62, k141_42_26, k141_129_36, k141_102_34, k141_102_35, k141_102_36, k141_87_12, k141_109_2, k141_109_3, k141_109_4, k141_253_113, k141_25_11, k141_26_4, k141_47_32, k141_201_71, k141_201_72, k141_201_74, k141_201_75, k141_201_78, k141_201_79, k141_201_80, k141_201_81, k141_201_82, k141_201_70, k141_201_73, k141_201_76, k141_201_77, k141_235_112, k141_41_8, k141_102_92, k141_140_73, k141_42_47, k141_21_9, k141_21_10, k141_162_4, k141_136_30, k141_136_32, k141_136_29, k141_136_31, k141_162_1, k141_162_2, k141_162_3, k141_24_62, k141_24_61, k141_71_55, k141_42_12, k141_102_93, k141_253_109, k141_22_21, k141_22_22, k141_22_23, k141_22_24, k141_140_51, k141_25_3, k141_25_4, k141_106_26, k141_113_17, k141_126_34, k141_133_19, k141_60_6, k141_71_71, k141_81_3, k141_81_4

Subsystem: Oxidative Phosphorylation